Citrate cycle (TCA cycle) in Gardnerella vaginalis
Subsystem of 2702.168 (emmamglass/bacterialvaginosis_interactions), a genome-scale metabolic model of Gardnerella vaginalis. It holds 3 reactions and 3 genes.
The model file names no subsystems; reactions are grouped by the subsystem or pathway that their identifiers have in BiGG, VMH, KEGG or MetaCyc, so a group may be only a fragment of its pathway.
The model names genes by KEGG entries, such as gvg:HMPREF0421_20564. These are probably homologs, not this organism's own genes.

reaction | equation | compartment | EC | gene rule | PMID
Complex_II | Q + Succinate <-> QH2 + Fumarate | cytosol | 1.3.5.1 | gvg:HMPREF0421_20564 or gvh:HMPREF9231_0611 | -
Fumarate Hydratase | L-Malate <-> H2O + Fumarate | cytosol | 4.2.1.2 | ccv:CCV52592_0433 | -
Acetyl-Coa:Oxaloacetate C-Acetyltransferase [(Pro-S)-Carboxymethyl-Forming, Adp-Phosphorylating] | Citrate + ATP + CoA <-> ADP + Phosphate + Acetyl-CoA + Oxaloacetate | cytosol | 2.3.3.8 | - | -